One subsystem of Variovorax_paradoxus_EPS_SEED_model (yw595/SEED), a genome-scale metabolic model of Variovorax paradoxus EPS: 3 reactions and 6 genes.
The model file names no subsystems; reactions are grouped by the subsystem or pathway that their identifiers have in BiGG, VMH, KEGG or MetaCyc, so a group may be only a fragment of its pathway.

reaction | equation | compartment | EC | gene rule | PMID
3-Oxopropanoate:NAD+ oxidoreductase (decarboxylating, | NAD + CoA + 3-Oxopropanoate <=> NADH + CO2 + Acetyl-CoA | cytosol | 1.2.1.18 | (peg.2435) or (peg.316) or (peg.1785) | -
L-Alanine:3-oxopropanoate aminotransferase | L-Alanine + 3-Oxopropanoate <=> Pyruvate + beta-Alanine | cytosol | 2.6.1.18 | (peg.1786) or (peg.5514) | -
(R)-Pantoate:beta-alanine ligase (AMP-forming) | ATP + beta-Alanine + Pantoate => PPi + AMP + PAN | cytosol | 6.3.2.1 | peg.4813 | -

Subsystem: beta-Alanine metabolism